drosopterin and aurodrosopterin biosynthesis in an organism or community that the file does not name
Subsystem of filtered-Reactions.tbl (DriesClose/Validation-PaRMMoSaHN), a genome-scale metabolic model of an organism or community that the file does not name. It holds 5 reactions and 1 gene.

reaction | equation | compartment | EC | gene rule | PMID
rxn00299_c0: GTP 7,8-8,9-dihydrolase | H2O + GTP => 2 H+ + Formate + 7,8-Dihydroneopterin 3'-triphosphate | cytosol | 3.5.4.16 | MAHDIM_06575 | -
rxn03419_c0: formamidopyrimidine nucleoside triphosphate amidohydrolase | H2O + Formamidopyrimidine nucleoside triphosphate <=> H+ + Formate + 2,5-Diaminopyrimidine nucleoside triphosphate | cytosol | 3.5.4.16 | MAHDIM_06575 | -
rxn03421_c0: 2,5-Diaminopyrimidine nucleoside triphosphate mutase | 2,5-Diaminopyrimidine nucleoside triphosphate <=> 2,5-Diamino-6-(5'-triphosphoryl-3',4'-trihydroxy-2'-oxopentyl)- amino-4-oxopyrimidine | cytosol | 3.5.4.16 | MAHDIM_06575 | -
rxn03174_c0: 2-Amino-4-hydroxy-6-(erythro-1,2,3-trihydroxypropyl) dihydropteridine triphosphate hydrolase | 2,5-Diamino-6-(5'-triphosphoryl-3',4'-trihydroxy-2'-oxopentyl)- amino-4-oxopyrimidine => H2O + 7,8-Dihydroneopterin 3'-triphosphate | cytosol | 3.5.4.16 | MAHDIM_06575 | -
rxn00302_c0: GTP 8,9-hydrolase | H2O + GTP => H+ + Formamidopyrimidine nucleoside triphosphate | cytosol | 3.5.4.16 | MAHDIM_06575 | -